Transport in an organism or community that the file does not name (part 2 of 6)
Subsystem of lista-GEM (LabFisUFV/lista-GEM), a genome-scale metabolic model of an organism or community that the file does not name. It holds 958 reactions and 207 genes.
The model file names no subsystems; reactions are grouped by the subsystem or pathway that their identifiers have in BiGG, VMH, KEGG or MetaCyc, so a group may be only a fragment of its pathway.

165. water diffusion
   H2O [extracellular] <=> H2O [cytoplasm]
   Genes: ODQ70721.1
   Note: Included by getModelFromHomology

166. zymosterol transport
   zymosterol [extracellular] <=> zymosterol [cell envelope]
   Genes: ODQ68892.1 or ODQ69081.1 or ODQ70013.1 or ODQ71421.1 or ODQ72086.1 or ODQ72299.1 or ODQ72830.1 or ODQ73363.1
   Note: Included by getModelFromHomology

167. zymosterol transport
   zymosterol [cell envelope] <=> zymosterol [cytoplasm]
   Note: Modeling reaction required for intercellular transport, gene unknown

168. zymosterol transport, cytoplasm-ER membrane
   zymosterol [cytoplasm] <=> zymosterol [endoplasmic reticulum membrane]
   Note: Modeling reaction required for intercellular transport, gene unknown

169. zymosterol transport, ER membrane-lipid particle
   zymosterol [endoplasmic reticulum membrane] <=> zymosterol [lipid particle]
   Note: Modeling reaction required for intercellular transport, gene unknown

170. (1->3)-beta-D-glucan transport
   (1->3)-beta-D-glucan [cell envelope] <=> (1->3)-beta-D-glucan [cytoplasm]
   Note: Modeling reaction required for intercellular transport, gene unknown

171. 1D-myo-inositol 1,3,4,5,6-pentakisphosphate diffusion
   myo-inositol 1,3,4,5,6-pentakisphosphate [cytoplasm] <=> myo-inositol 1,3,4,5,6-pentakisphosphate [nucleus]
   Note: Modeling reaction required for intercellular transport, gene unknown

172. 1D-myo-inositol 1-phosphate transport
   1D-myo-inositol 1-phosphate [endoplasmic reticulum] <=> 1D-myo-inositol 1-phosphate [cytoplasm]
   Note: Modeling reaction required for intercellular transport, gene unknown

173. 2-dehydro-3-deoxy-D-arabino-heptonate7-phohsphate transport
   7-phospho-2-dehydro-3-deoxy-D-arabino-heptonic acid [cytoplasm] <=> 7-phospho-2-dehydro-3-deoxy-D-arabino-heptonic acid [mitochondrion]
   Note: Modeling reaction required for intercellular transport, gene unknown

174. 2-dehydropantoate transport
   2-dehydropantoate [cytoplasm] <=> 2-dehydropantoate [mitochondrion]
   Note: Modeling reaction required for intercellular transport, gene unknown

175. 2-isopropylmalate transport
   2-isopropylmalate [cytoplasm] <=> 2-isopropylmalate [extracellular]
   Note: Modeling reaction required for intercellular transport, gene unknown

176. 2-isopropylmalate transport
   2-isopropylmalate [cytoplasm] <=> 2-isopropylmalate [mitochondrion]
   Note: Modeling reaction required for intercellular transport, gene unknown

177. 2-methyl-1-butanol transport
   2-methylbutanol [cytoplasm] <=> 2-methylbutanol [extracellular]
   Note: Modeling reaction required for intercellular transport, gene unknown

178. 2-methyl-1-butanol transport
   2-methylbutanol [cytoplasm] <=> 2-methylbutanol [mitochondrion]
   Note: Modeling reaction required for intercellular transport, gene unknown

179. 2-methylbutanal transport
   2-methylbutanal [cytoplasm] <=> 2-methylbutanal [extracellular]
   Note: Modeling reaction required for intercellular transport, gene unknown

180. 2-methylbutanal transport
   2-methylbutanal [cytoplasm] <=> 2-methylbutanal [mitochondrion]
   Note: Modeling reaction required for intercellular transport, gene unknown

181. 2-methylpropanal transport
   isobutyraldehyde [cytoplasm] <=> isobutyraldehyde [extracellular]
   Note: Modeling reaction required for intercellular transport, gene unknown

182. 2-methylpropanal transport
   isobutyraldehyde [cytoplasm] <=> isobutyraldehyde [mitochondrion]
   Note: Modeling reaction required for intercellular transport, gene unknown

183. 2-oxobutanoate transporter
   2-oxobutanoate [cytoplasm] <=> 2-oxobutanoate [mitochondrion]
   Note: Modeling reaction required for intercellular transport, gene unknown

184. 2-phenylethanol transport
   2-phenylethanol [extracellular] <=> 2-phenylethanol [cytoplasm]
   Note: Modeling reaction required for intercellular transport, gene unknown

185. 2-phenylethanol transport
   2-phenylethanol [mitochondrion] <=> 2-phenylethanol [cytoplasm]
   Note: Modeling reaction required for intercellular transport, gene unknown

186. 3-carboxy-4-methyl-2-oxopentanoate transport
   (2S)-2-isopropyl-3-oxosuccinate [cytoplasm] <=> (2S)-2-isopropyl-3-oxosuccinate [mitochondrion]
   Note: Modeling reaction required for intercellular transport, gene unknown

187. 3-methyl-oxopentanoate trasport
   (S)-3-methyl-2-oxopentanoate [extracellular] <=> (S)-3-methyl-2-oxopentanoate [cytoplasm]
   Note: Modeling reaction required for intercellular transport, gene unknown

188. 3-methyl-2-oxopentanoate transport
   (S)-3-methyl-2-oxopentanoate [cytoplasm] <=> (S)-3-methyl-2-oxopentanoate [mitochondrion]
   Note: Modeling reaction required for intercellular transport, gene unknown

189. 3-methylbutanal transport
   3-methylbutanal [cytoplasm] <=> 3-methylbutanal [extracellular]
   Note: Modeling reaction required for intercellular transport, gene unknown

190. 3-methylbutanal transport
   3-methylbutanal [cytoplasm] <=> 3-methylbutanal [mitochondrion]
   Note: Modeling reaction required for intercellular transport, gene unknown

191. 3-octaprenyl-4-hydroxybenzoate transport
   3-hexaprenyl-4-hydroxybenzoic acid [cytoplasm] <=> 3-hexaprenyl-4-hydroxybenzoic acid [mitochondrion]
   Note: Modeling reaction required for intercellular transport, gene unknown

192. 4-aminobenzoate transport
   4-aminobenzoate [cytoplasm] <=> 4-aminobenzoate [extracellular]
   Note: Modeling reaction required for intercellular transport, gene unknown

193. 4-aminobenzoate transport
   4-aminobenzoate [cytoplasm] <=> 4-aminobenzoate [mitochondrion]
   Note: Modeling reaction required for intercellular transport, gene unknown

194. 4-hydroxy-2-oxoglutarate transport
   4-hydroxy-2-oxoglutarate [cytoplasm] <=> 4-hydroxy-2-oxoglutarate [mitochondrion]
   Note: Modeling reaction required for intercellular transport, gene unknown

195. 4-hydroxy-2-oxoglutarate transport
   4-hydroxy-2-oxoglutarate [cytoplasm] <=> 4-hydroxy-2-oxoglutarate [peroxisome]
   Note: Modeling reaction required for intercellular transport, gene unknown

196. 4-hydroxybenzoate transport
   4-hydroxybenzoate [cytoplasm] <=> 4-hydroxybenzoate [mitochondrion]
   Note: Modeling reaction required for intercellular transport, gene unknown

197. 5-aminolevulinate transport
   5-aminolevulinate [cytoplasm] <=> 5-aminolevulinate [mitochondrion]
   Note: Modeling reaction required for intercellular transport, gene unknown

198. 7,8-diaminononanoate transport
   7,8-diaminononanoate [extracellular] <=> 7,8-diaminononanoate [cytoplasm]
   Note: Modeling reaction required for intercellular transport, gene unknown

199. acetaldehyde transport
   acetaldehyde [mitochondrion] <=> acetaldehyde [cytoplasm]
   Note: Modeling reaction required for intercellular transport, gene unknown

200. acetaldehyde transport
   acetaldehyde [extracellular] <=> acetaldehyde [cytoplasm]
   Note: Modeling reaction required for intercellular transport, gene unknown

201. acetate transport
   acetate [cytoplasm] <=> acetate [nucleus]
   Note: Modeling reaction required for intercellular transport, gene unknown

202. acetyl-CoA transport
   acetyl-CoA [cytoplasm] <=> acetyl-CoA [nucleus]
   Note: Modeling reaction required for intercellular transport, gene unknown

203. acetylcarnitine transport
   O-acetylcarnitine [peroxisome] => O-acetylcarnitine [cytoplasm]
   Note: Modeling reaction required for intercellular transport, gene unknown

204. ADP transport
   ADP [cytoplasm] <=> ADP [nucleus]
   Note: Modeling reaction required for intercellular transport, gene unknown

205. ADP transport
   ADP [cytoplasm] <=> ADP [endoplasmic reticulum]
   Note: Modeling reaction required for intercellular transport, gene unknown

206. AMP transport
   AMP [nucleus] <=> AMP [cytoplasm]
   Note: Modeling reaction required for intercellular transport, gene unknown

207. ATP diffusion
   ATP [cytoplasm] <=> ATP [nucleus]
   Note: Modeling reaction required for intercellular transport, gene unknown

208. ATP transport
   ATP [cytoplasm] <=> ATP [endoplasmic reticulum]
   Note: Modeling reaction required for intercellular transport, gene unknown

209. bicarbonate transport
   bicarbonate [cytoplasm] <=> bicarbonate [nucleus]
   Note: Modeling reaction required for intercellular transport, gene unknown

210. CDP transport
   CDP [cytoplasm] <=> CDP [nucleus]
   Note: Modeling reaction required for intercellular transport, gene unknown

211. ceramide transport
   ceramide-1 (C24) [Golgi] <=> ceramide-1 (C24) [endoplasmic reticulum]
   Note: Modeling reaction required for intercellular transport, gene unknown

212. ceramide transport
   ceramide-2 (C24) [Golgi] <=> ceramide-2 (C24) [endoplasmic reticulum]
   Note: Modeling reaction required for intercellular transport, gene unknown

213. ceramide transport
   ceramide-4 (C24) [Golgi] <=> ceramide-4 (C24) [endoplasmic reticulum]
   Note: Modeling reaction required for intercellular transport, gene unknown

214. ceramide transport
   ceramide-1 (C26) [Golgi] <=> ceramide-1 (C26) [endoplasmic reticulum]
   Note: Modeling reaction required for intercellular transport, gene unknown

215. ceramide transport
   ceramide-2 (C26) [Golgi] <=> ceramide-2 (C26) [endoplasmic reticulum]
   Note: Modeling reaction required for intercellular transport, gene unknown

216. ceramide transport
   ceramide-4 (C26) [Golgi] <=> ceramide-4 (C26) [endoplasmic reticulum]
   Note: Modeling reaction required for intercellular transport, gene unknown

217. choline transport
   choline [cell envelope] <=> choline [cytoplasm]
   Note: Modeling reaction required for intercellular transport, gene unknown

218. Protein PNS1 (pH nine-sensitive protein 1)
   choline [cytoplasm] <=> choline [extracellular]
   Genes: ODQ70817.1
   Note: Included by getModelFromHomology

219. citrate transport
   citrate [extracellular] <=> citrate [cytoplasm]
   Note: Modeling reaction required for intercellular transport, gene unknown

220. AKG transporter, mitochonrial
   2-oxoglutarate [cytoplasm] + citrate [mitochondrion] <=> 2-oxoglutarate [mitochondrion] + citrate [cytoplasm]
   Genes: ODQ72519.1
   Note: Included by getModelFromHomology

221. 2-oxoadipate and 2-oxoglutarate transport
   2-oxoadipic acid [mitochondrion] + 2-oxoglutarate [cytoplasm] <=> 2-oxoadipic acid [cytoplasm] + 2-oxoglutarate [mitochondrion]
   Genes: ODQ73198.1 or ODQ76709.1
   Note: Included by getModelFromHomology

222. oxoglutarate/malate exchange
   (S)-malate [cytoplasm] + 2-oxoglutarate [mitochondrion] => (S)-malate [mitochondrion] + 2-oxoglutarate [cytoplasm]
   Genes: ODQ73198.1 or ODQ76709.1
   Note: Included by getModelFromHomology

223. 2-oxoglutarate transport
   2-oxoglutarate [cytoplasm] <=> 2-oxoglutarate [nucleus]
   Note: Modeling reaction required for intercellular transport, gene unknown

224. 2-oxoglutarate transport
   2-oxoglutarate [extracellular] <=> 2-oxoglutarate [cytoplasm]
   Note: Modeling reaction required for intercellular transport, gene unknown

225. AKG transporter, peroxisome
   2-oxoglutarate [cytoplasm] <=> 2-oxoglutarate [peroxisome]
   Note: Modeling reaction required for intercellular transport, gene unknown

226. alpha-ketoglutarate/malate transporter
   (S)-malate [extracellular] + 2-oxoglutarate [cytoplasm] <=> (S)-malate [cytoplasm] + 2-oxoglutarate [extracellular]
   Note: Modeling reaction required for intercellular transport, gene unknown

227. malate transport
   (S)-malate [cytoplasm] + phosphate [mitochondrion] => (S)-malate [mitochondrion] + phosphate [cytoplasm]
   Genes: ODQ72195.1
   Note: Included by getModelFromHomology

228. citrate/malate antiport
   (S)-malate [cytoplasm] + citrate [peroxisome] <=> (S)-malate [peroxisome] + citrate [cytoplasm]
   Note: Modeling reaction required for intercellular transport, gene unknown

229. malate/oxaloacetate shuttle
   (S)-malate [peroxisome] + oxaloacetate [cytoplasm] <=> (S)-malate [cytoplasm] + oxaloacetate [peroxisome]
   Note: Modeling reaction required for intercellular transport, gene unknown

230. L-malate transport
   (S)-malate [extracellular] <=> (S)-malate [cytoplasm]
   Genes: ODQ74192.1 or ODQ75268.1
   Note: Identified from homology to Yarrowia lipolytica

231. citrate/isocitrate antiport
   citrate [cytoplasm] + isocitrate [peroxisome] <=> citrate [peroxisome] + isocitrate [cytoplasm]
   Note: Modeling reaction required for intercellular transport, gene unknown

232. CO2 transport
   CO2 [cytoplasm] <=> CO2 [endoplasmic reticulum]
   Note: Modeling reaction required for intercellular transport, gene unknown

233. CO2 transport
   CO2 [nucleus] <=> CO2 [cytoplasm]
   Note: Modeling reaction required for intercellular transport, gene unknown

234. CO2 transport
   CO2 [cytoplasm] <=> CO2 [peroxisome]
   Note: Modeling reaction required for intercellular transport, gene unknown

235. CO2 transport
   CO2 [cytoplasm] <=> CO2 [mitochondrion]
   Note: Modeling reaction required for intercellular transport, gene unknown

236. CO2 transport
   CO2 [cytoplasm] <=> CO2 [extracellular]
   Note: Modeling reaction required for intercellular transport, gene unknown

237. coenzyme A transport
   CoA [cytoplasm] <=> CoA [endoplasmic reticulum]
   Note: Modeling reaction required for intercellular transport, gene unknown

238. coenzyme A transport
   CoA [cytoplasm] <=> CoA [nucleus]
   Note: Modeling reaction required for intercellular transport, gene unknown

239. coenzyme A transport
   CoA [peroxisome] <=> CoA [cytoplasm]
   Note: Modeling reaction required for intercellular transport, gene unknown

240. D-arabinose transport
   D-arabinose [extracellular] <=> D-arabinose [cytoplasm]
   Note: Modeling reaction required for intercellular transport, gene unknown

241. D-erythrose 4-phosphate transport
   D-erythrose 4-phosphate [cytoplasm] <=> D-erythrose 4-phosphate [mitochondrion]
   Note: Modeling reaction required for intercellular transport, gene unknown

242. D-glucosamine 6-phosphate uniport
   alpha-D-glucosamine 6-phosphate [extracellular] <=> alpha-D-glucosamine 6-phosphate [cytoplasm]
   Note: Modeling reaction required for intercellular transport, gene unknown

243. D-sorbitol transport
   D-glucitol [extracellular] <=> D-glucitol [cytoplasm]
   Note: Modeling reaction required for intercellular transport, gene unknown

244. D-xylose transport
   D-xylose [extracellular] <=> D-xylose [cytoplasm]
   Genes: ODQ68783.1 or ODQ68880.1 or ODQ68945.1 or ODQ68974.1 or ODQ69125.1 or ODQ69150.1 or ODQ70110.1 or ODQ70335.1 or ODQ71056.1 or ODQ71194.1 or ODQ71403.1 or ODQ71428.1 or ODQ71432.1 or ODQ71437.1 or ODQ71488.1 or ODQ71796.1 or ODQ71818.1 or ODQ71837.1 or ODQ72336.1 or ODQ72387.1 or ODQ72833.1 or ODQ73365.1 or ODQ73401.1 or ODQ73943.1 or ODQ73958.1 or ODQ75074.1 or ODQ75394.1 or ODQ75999.1 or ODQ76141.1 or ODQ76830.1
   Note: Included by getModelFromHomology

245. dADP transport
   dADP [cytoplasm] <=> dADP [nucleus]
   Note: Modeling reaction required for intercellular transport, gene unknown

246. dCDP transport
   dCDP [cytoplasm] <=> dCDP [nucleus]
   Note: Modeling reaction required for intercellular transport, gene unknown

247. deamino-NAD+ diffusion
   deamido-NAD(+) [cytoplasm] <=> deamido-NAD(+) [nucleus]
   Note: Modeling reaction required for intercellular transport, gene unknown

248. deoxyadenosine transport
   2'-deoxyadenosine [extracellular] => 2'-deoxyadenosine [cytoplasm]
   Note: Modeling reaction required for intercellular transport, gene unknown

249. deoxyinosine transport
   2'-deoxyinosine [extracellular] => 2'-deoxyinosine [cytoplasm]
   Note: Modeling reaction required for intercellular transport, gene unknown

250. dGDP transport
   dGDP [cytoplasm] <=> dGDP [nucleus]
   Note: Modeling reaction required for intercellular transport, gene unknown

251. dhnpt transport
   7,8-dihydroneopterin [cytoplasm] <=> 7,8-dihydroneopterin [mitochondrion]
   Note: Modeling reaction required for intercellular transport, gene unknown

252. dihydrofolate transport
   dihydrofolic acid [cytoplasm] <=> dihydrofolic acid [mitochondrion]
   Note: Modeling reaction required for intercellular transport, gene unknown

253. dihydropteroate transport
   7,8-dihydropteroate [cytoplasm] <=> 7,8-dihydropteroate [mitochondrion]
   Note: Modeling reaction required for intercellular transport, gene unknown

254. dihydroxyacetone phosphate transport
   dihydroxyacetone phosphate [mitochondrion] <=> dihydroxyacetone phosphate [cytoplasm]
   Note: Modeling reaction required for intercellular transport, gene unknown

255. dihydroxyacetone phosphate transport, cytoplasm-ER membrane
   dihydroxyacetone phosphate [cytoplasm] <=> dihydroxyacetone phosphate [endoplasmic reticulum membrane]
   Note: Modeling reaction required for intercellular transport, gene unknown

256. dihydroxyacetone phosphate transport, cytoplasm-lipid particle
   dihydroxyacetone phosphate [cytoplasm] <=> dihydroxyacetone phosphate [lipid particle]
   Note: Modeling reaction required for intercellular transport, gene unknown

257. diphosphate transport
   diphosphate [cytoplasm] <=> diphosphate [peroxisome]
   Note: Modeling reaction required for intercellular transport, gene unknown

258. dolichol phosphate transport
   dolichyl phosphate [cytoplasm] <=> dolichyl phosphate [endoplasmic reticulum]
   Note: Modeling reaction required for intercellular transport, gene unknown

259. dTTP uniport
   dTTP [extracellular] <=> dTTP [cytoplasm]
   Note: Modeling reaction required for intercellular transport, gene unknown

260. dUDP diffusion
   dUDP [cytoplasm] <=> dUDP [nucleus]
   Note: Modeling reaction required for intercellular transport, gene unknown

261. dUMP transport
   dUMP [cytoplasm] <=> dUMP [nucleus]
   Note: Modeling reaction required for intercellular transport, gene unknown

262. ethanol transport
   ethanol [cytoplasm] <=> ethanol [extracellular]
   Note: Modeling reaction required for intercellular transport, gene unknown

263. ethanol transport, mitochondrial
   ethanol [cytoplasm] <=> ethanol [mitochondrion]
   Note: Modeling reaction required for intercellular transport, gene unknown

264. farnesyl diphosphate transport
   farnesyl diphosphate [cytoplasm] <=> farnesyl diphosphate [mitochondrion]
   Note: Modeling reaction required for intercellular transport, gene unknown

265. formate transport
   formate [mitochondrion] => formate [cytoplasm]
   Note: Modeling reaction required for intercellular transport, gene unknown

266. formate transport
   formate [extracellular] <=> formate [cytoplasm]
   Note: Modeling reaction required for intercellular transport, gene unknown

267. formate transport
   fumarate [extracellular] <=> fumarate [cytoplasm]
   Note: Modeling reaction required for intercellular transport, gene unknown

268. GDP transport
   GDP [Golgi] <=> GDP [cytoplasm]
   Note: Modeling reaction required for intercellular transport, gene unknown

269. GDP transport
   GDP [cytoplasm] <=> GDP [nucleus]
   Note: Modeling reaction required for intercellular transport, gene unknown

270. glucose transport, vacuolar
   D-glucose [cytoplasm] <=> D-glucose [vacuole]
   Genes: ODQ68801.1 or ODQ71494.1 or ODQ73477.1
   Note: Included by getModelFromHomology

271. glycerol-3-phosphate shuttle
   glycerol 3-phosphate [cytoplasm] <=> glycerol 3-phosphate [mitochondrion]
   Note: Modeling reaction required for intercellular transport, gene unknown

272. glycerol 3-phosphate transport, mitochondrion-mitochondrial membrane
   glycerol 3-phosphate [mitochondrion] <=> glycerol 3-phosphate [mitochondrial membrane]
   Note: Modeling reaction required for intercellular transport, gene unknown

273. glycoaldehyde transport
   glycolaldehyde [extracellular] <=> glycolaldehyde [cytoplasm]
   Note: Modeling reaction required for intercellular transport, gene unknown

274. glycoaldehyde transport
   glycolaldehyde [cytoplasm] <=> glycolaldehyde [mitochondrion]
   Note: Modeling reaction required for intercellular transport, gene unknown

275. glyoxylate transport
   glyoxylate [cytoplasm] <=> glyoxylate [extracellular]
   Note: Modeling reaction required for intercellular transport, gene unknown

276. glyoxylate transport
   glyoxylate [cytoplasm] <=> glyoxylate [peroxisome]
   Note: Modeling reaction required for intercellular transport, gene unknown

277. guanosine transport
   guanosine [extracellular] => guanosine [cytoplasm]
   Note: Modeling reaction required for intercellular transport, gene unknown

278. guanosine transport
   guanosine [cytoplasm] => guanosine [mitochondrion]
   Note: Modeling reaction required for intercellular transport, gene unknown

279. H+ diffusion
   H+ [extracellular] => H+ [cytoplasm]
   Note: Modeling reaction required for intercellular transport, gene unknown

280. H+ diffusion
   H+ [cytoplasm] <=> H+ [endoplasmic reticulum]
   Note: Modeling reaction required for intercellular transport, gene unknown

281. H+ diffusion
   H+ [cytoplasm] <=> H+ [Golgi]
   Note: Modeling reaction required for intercellular transport, gene unknown

282. H+ diffusion
   H+ [cytoplasm] <=> H+ [lipid particle]
   Note: Modeling reaction required for intercellular transport, gene unknown

283. H+ diffusion
   H+ [cytoplasm] <=> H+ [nucleus]
   Note: Modeling reaction required for intercellular transport, gene unknown

284. H+ diffusion
   H+ [cytoplasm] <=> H+ [peroxisome]
   Note: Modeling reaction required for intercellular transport, gene unknown

285. H+ diffusion
   H+ [cytoplasm] <=> H+ [vacuole]
   Note: Modeling reaction required for intercellular transport, gene unknown

286. hexadecanoate (n-C16:0) transport
   palmitate [extracellular] <=> palmitate [cytoplasm]
   Note: Modeling reaction required for intercellular transport, gene unknown

287. fatty acid transport
   palmitate [cytoplasm] <=> palmitate [peroxisome]
   Note: Modeling reaction required for intercellular transport, gene unknown

288. palmitate transport, cytoplasm-ER membrane
   palmitate [cytoplasm] <=> palmitate [endoplasmic reticulum membrane]
   Note: Modeling reaction required for intercellular transport, gene unknown

289. hexadecanoate (n-C16:0) transport, cytoplasm-lipid particle
   palmitate [cytoplasm] <=> palmitate [lipid particle]
   Note: Modeling reaction required for intercellular transport, gene unknown

290. palmitate transport, cell envelope-cytoplasm
   palmitate [cell envelope] <=> palmitate [cytoplasm]
   Note: Modeling reaction required for intercellular transport, gene unknown

291. palmitate transport, mitochondrial membrane-cytoplasm
   palmitate [mitochondrial membrane] <=> palmitate [cytoplasm]
   Note: Modeling reaction required for intercellular transport, gene unknown

292. hexadecenoate (n-C16:1) transport
   palmitoleate [extracellular] <=> palmitoleate [cytoplasm]
   Note: Modeling reaction required for intercellular transport, gene unknown

293. fatty acid transport
   palmitoleate [cytoplasm] <=> palmitoleate [peroxisome]
   Note: Modeling reaction required for intercellular transport, gene unknown

294. palmitoleate transport, cytoplasm-ER membrane
   palmitoleate [cytoplasm] <=> palmitoleate [endoplasmic reticulum membrane]
   Note: Modeling reaction required for intercellular transport, gene unknown

295. hexadecenoate (n-C16:1) transport, cytoplasm-lipid particle
   palmitoleate [cytoplasm] <=> palmitoleate [lipid particle]
   Note: Modeling reaction required for intercellular transport, gene unknown

296. palmitoleate transport, cell envelope-cytoplasm
   palmitoleate [cell envelope] <=> palmitoleate [cytoplasm]
   Note: Modeling reaction required for intercellular transport, gene unknown

297. hydrogen peroxide transport
   hydrogen peroxide [cytoplasm] <=> hydrogen peroxide [nucleus]
   Note: Modeling reaction required for intercellular transport, gene unknown

298. hydroxymethylglutaryl-CoA transport
   3-hydroxy-3-methylglutaryl-CoA [cytoplasm] <=> 3-hydroxy-3-methylglutaryl-CoA [mitochondrion]
   Note: Modeling reaction required for intercellular transport, gene unknown

299. hypoxanthine transport
   hypoxanthine [extracellular] <=> hypoxanthine [cytoplasm]
   Note: Modeling reaction required for intercellular transport, gene unknown

300. indole-3-acetaldehyde transport
   indol-3-ylacetaldehyde [cytoplasm] <=> indol-3-ylacetaldehyde [mitochondrion]
   Note: Modeling reaction required for intercellular transport, gene unknown

301. indole-3-acetaldehyde transport
   indol-3-ylacetaldehyde [cytoplasm] <=> indol-3-ylacetaldehyde [extracellular]
   Note: Modeling reaction required for intercellular transport, gene unknown

302. indole-3-acetate transport
   indole-3-acetate [cytoplasm] <=> indole-3-acetate [mitochondrion]
   Note: Modeling reaction required for intercellular transport, gene unknown

303. inosine transport
   inosine [extracellular] => inosine [cytoplasm]
   Note: Modeling reaction required for intercellular transport, gene unknown

304. inositol hexakisphosphate transport
   myo-inositol hexakisphosphate [cytoplasm] <=> myo-inositol hexakisphosphate [nucleus]
   Note: Modeling reaction required for intercellular transport, gene unknown

305. IPC transport
   inositol-P-ceramide B (C24) [Golgi] <=> inositol-P-ceramide B (C24) [endoplasmic reticulum]
   Note: Modeling reaction required for intercellular transport, gene unknown

306. IPC transport
   inositol-P-ceramide B' (C24) [Golgi] <=> inositol-P-ceramide B' (C24) [endoplasmic reticulum]
   Note: Modeling reaction required for intercellular transport, gene unknown

307. IPC transport
   inositol-P-ceramide C (C24) [Golgi] <=> inositol-P-ceramide C (C24) [endoplasmic reticulum]
   Note: Modeling reaction required for intercellular transport, gene unknown

308. IPC transport
   inositol-P-ceramide D (C24) [Golgi] <=> inositol-P-ceramide D (C24) [endoplasmic reticulum]
   Note: Modeling reaction required for intercellular transport, gene unknown

309. IPC transport
   inositol-P-ceramide B (C26) [Golgi] <=> inositol-P-ceramide B (C26) [endoplasmic reticulum]
   Note: Modeling reaction required for intercellular transport, gene unknown

310. IPC transport
   inositol-P-ceramide B' (C26) [Golgi] <=> inositol-P-ceramide B' (C26) [endoplasmic reticulum]
   Note: Modeling reaction required for intercellular transport, gene unknown

311. IPC transport
   inositol-P-ceramide C (C26) [Golgi] <=> inositol-P-ceramide C (C26) [endoplasmic reticulum]
   Note: Modeling reaction required for intercellular transport, gene unknown

312. IPC transport
   inositol-P-ceramide D (C26) [Golgi] <=> inositol-P-ceramide D (C26) [endoplasmic reticulum]
   Note: Modeling reaction required for intercellular transport, gene unknown

313. isoamyl alcohol transport
   isoamylol [cytoplasm] <=> isoamylol [extracellular]
   Note: Modeling reaction required for intercellular transport, gene unknown

314. isoamyl alcohol transport
   isoamylol [cytoplasm] <=> isoamylol [mitochondrion]
   Note: Modeling reaction required for intercellular transport, gene unknown

315. isobutyl alcohol transport
   isobutanol [cytoplasm] <=> isobutanol [extracellular]
   Note: Modeling reaction required for intercellular transport, gene unknown

316. isobutyl alcohol transport
   isobutanol [cytoplasm] <=> isobutanol [mitochondrion]
   Note: Modeling reaction required for intercellular transport, gene unknown

317. L-alanine transport
   L-alanine [mitochondrion] => L-alanine [cytoplasm]
   Note: Modeling reaction required for intercellular transport, gene unknown

318. L-arabinitol transport
   L-arabinitol [extracellular] <=> L-arabinitol [cytoplasm]
   Note: Modeling reaction required for intercellular transport, gene unknown

319. L-arabinoase transport
   L-arabinose [extracellular] <=> L-arabinose [cytoplasm]
   Note: Modeling reaction required for intercellular transport, gene unknown

320. L-carnitine transport
   (R)-carnitine [mitochondrion] => (R)-carnitine [cytoplasm]
   Note: Modeling reaction required for intercellular transport, gene unknown

321. L-erythro-4-hydroxyglutamate transport
   erythro-4-hydroxy-L-glutamic acid [cytoplasm] <=> erythro-4-hydroxy-L-glutamic acid [mitochondrion]
   Note: Modeling reaction required for intercellular transport, gene unknown

322. L-erythro-4-hydroxyglutamate transport
   erythro-4-hydroxy-L-glutamic acid [cytoplasm] <=> erythro-4-hydroxy-L-glutamic acid [peroxisome]
   Note: Modeling reaction required for intercellular transport, gene unknown

323. L-homoserine transport
   L-homoserine [extracellular] <=> L-homoserine [cytoplasm]
   Note: Modeling reaction required for intercellular transport, gene unknown

324. L-isoleucine transport
   L-isoleucine [mitochondrion] => L-isoleucine [cytoplasm]
   Note: Modeling reaction required for intercellular transport, gene unknown

325. L-sorbitol transport
   L-glucitol [extracellular] <=> L-glucitol [cytoplasm]
   Note: Modeling reaction required for intercellular transport, gene unknown

326. L-sorbose transport
   L-sorbose [extracellular] <=> L-sorbose [cytoplasm]
   Note: Modeling reaction required for intercellular transport, gene unknown

327. M(IP)2C transport
   inositol phosphomannosylinositol phosphoceramide A (C24) [Golgi] <=> inositol phosphomannosylinositol phosphoceramide A (C24) [endoplasmic reticulum]
   Note: Modeling reaction required for intercellular transport, gene unknown

328. M(IP)2C transport
   inositol phosphomannosylinositol phosphoceramide B (C24) [Golgi] <=> inositol phosphomannosylinositol phosphoceramide B (C24) [endoplasmic reticulum]
   Note: Modeling reaction required for intercellular transport, gene unknown

329. M(IP)2C transport
   inositol phosphomannosylinositol phosphoceramide B' (C24) [Golgi] <=> inositol phosphomannosylinositol phosphoceramide B' (C24) [endoplasmic reticulum]
   Note: Modeling reaction required for intercellular transport, gene unknown

330. M(IP)2C transport
   inositol phosphomannosylinositol phosphoceramide C (C24) [Golgi] <=> inositol phosphomannosylinositol phosphoceramide C (C24) [endoplasmic reticulum]
   Note: Modeling reaction required for intercellular transport, gene unknown

331. M(IP)2C transport
   inositol phosphomannosylinositol phosphoceramide D (C24) [Golgi] <=> inositol phosphomannosylinositol phosphoceramide D (C24) [endoplasmic reticulum]
   Note: Modeling reaction required for intercellular transport, gene unknown

332. M(IP)2C transport
   inositol phosphomannosylinositol phosphoceramide A (C26) [Golgi] <=> inositol phosphomannosylinositol phosphoceramide A (C26) [endoplasmic reticulum]
   Note: Modeling reaction required for intercellular transport, gene unknown

333. M(IP)2C transport
   inositol phosphomannosylinositol phosphoceramide B (C26) [Golgi] <=> inositol phosphomannosylinositol phosphoceramide B (C26) [endoplasmic reticulum]
   Note: Modeling reaction required for intercellular transport, gene unknown

334. M(IP)2C transport
   inositol phosphomannosylinositol phosphoceramide B' (C26) [Golgi] <=> inositol phosphomannosylinositol phosphoceramide B' (C26) [endoplasmic reticulum]
   Note: Modeling reaction required for intercellular transport, gene unknown

335. M(IP)2C transport
   inositol phosphomannosylinositol phosphoceramide C (C26) [Golgi] <=> inositol phosphomannosylinositol phosphoceramide C (C26) [endoplasmic reticulum]
   Note: Modeling reaction required for intercellular transport, gene unknown

336. M(IP)2C transport
   inositol phosphomannosylinositol phosphoceramide D (C26) [Golgi] <=> inositol phosphomannosylinositol phosphoceramide D (C26) [endoplasmic reticulum]
   Note: Modeling reaction required for intercellular transport, gene unknown

337. mannan transport
   mannan [cytoplasm] <=> mannan [endoplasmic reticulum]
   Note: Modeling reaction required for intercellular transport, gene unknown

338. methionine transport
   L-methionine [mitochondrion] => L-methionine [cytoplasm]
   Note: Modeling reaction required for intercellular transport, gene unknown

339. MIPC transport
   mannosylinositol phosphorylceramide A (C24) [Golgi] <=> mannosylinositol phosphorylceramide A (C24) [endoplasmic reticulum]
   Note: Modeling reaction required for intercellular transport, gene unknown

340. MIPC transport
   mannosylinositol phosphorylceramide B (C24) [Golgi] <=> mannosylinositol phosphorylceramide B (C24) [endoplasmic reticulum]
   Note: Modeling reaction required for intercellular transport, gene unknown

341. MIPC transport
   mannosylinositol phosphorylceramide B' (C24) [Golgi] <=> mannosylinositol phosphorylceramide B' (C24) [endoplasmic reticulum]
   Note: Modeling reaction required for intercellular transport, gene unknown

342. MIPC transport
   mannosylinositol phosphorylceramide C (C24) [Golgi] <=> mannosylinositol phosphorylceramide C (C24) [endoplasmic reticulum]
   Note: Modeling reaction required for intercellular transport, gene unknown

343. MIPC transport
   mannosylinositol phosphorylceramide D (C24) [Golgi] <=> mannosylinositol phosphorylceramide D (C24) [endoplasmic reticulum]
   Note: Modeling reaction required for intercellular transport, gene unknown

344. MIPC transport
   mannosylinositol phosphorylceramide A (C26) [Golgi] <=> mannosylinositol phosphorylceramide A (C26) [endoplasmic reticulum]
   Note: Modeling reaction required for intercellular transport, gene unknown

345. MIPC transport
   mannosylinositol phosphorylceramide B (C26) [Golgi] <=> mannosylinositol phosphorylceramide B (C26) [endoplasmic reticulum]
   Note: Modeling reaction required for intercellular transport, gene unknown

346. MIPC transport
   mannosylinositol phosphorylceramide B' (C26) [Golgi] <=> mannosylinositol phosphorylceramide B' (C26) [endoplasmic reticulum]
   Note: Modeling reaction required for intercellular transport, gene unknown

347. MIPC transport
   mannosylinositol phosphorylceramide C (C26) [Golgi] <=> mannosylinositol phosphorylceramide C (C26) [endoplasmic reticulum]
   Note: Modeling reaction required for intercellular transport, gene unknown

348. MIPC transport
   mannosylinositol phosphorylceramide D (C26) [Golgi] <=> mannosylinositol phosphorylceramide D (C26) [endoplasmic reticulum]
   Note: Modeling reaction required for intercellular transport, gene unknown

349. NADP(+) transport
   NADP(+) [cytoplasm] <=> NADP(+) [endoplasmic reticulum]
   Note: Modeling reaction required for intercellular transport, gene unknown

350. NADPH transport
   NADPH [cytoplasm] <=> NADPH [endoplasmic reticulum]
   Note: Modeling reaction required for intercellular transport, gene unknown

351. NH3 transport
   ammonium [cytoplasm] <=> ammonium [mitochondrion]
   Note: Modeling reaction required for intercellular transport, gene unknown